# Biosynthesis of secondary metabolites - Butyrate-producing bacterium SS3/4 (part 2 of 2)
KEGG pathway bprs01110
Organism: Butyrate-producing bacterium SS3/4 (Prokaryotes > Bacteria > Clostridia > unclassified Eubacteriales)
Genes are placed on KEGG's reference pathway by orthology. The organism may not use every step.

## Further reactions
Malonyl-CoA <=> Dodecanoyl-[acyl-carrier protein]. Malonyl-CoA + Acetyl-CoA <=> Dodecanoyl-[acyl-carrier protein] (R11671). Catalysed by 3-oxoacyl-[acyl-carrier protein] reductase: CK3_07290, CK3_19210, CK3_20730; [acyl-carrier-protein] S-malonyltransferase: CK3_20720.
L-Aspartate <=> Oxaloacetate. L-Aspartate + 2-Oxoglutarate <=> Oxaloacetate + L-Glutamate (R00355, EC 2.6.1.1). Catalysed by aspartate aminotransferase: CK3_23090.
Oxaloacetate <=> Phosphoenolpyruvate. ATP + Oxaloacetate <=> ADP + Phosphoenolpyruvate + CO2 (R00341, EC 4.1.1.49). Catalysed by phosphoenolpyruvate carboxykinase (ATP): CK3_34370.
Pyruvate <=> Phosphoenolpyruvate. ATP + Pyruvate <=> ADP + Phosphoenolpyruvate (R00200, EC 2.7.1.40). Catalysed by pyruvate kinase: CK3_01750, CK3_13550.
Pyruvate <=> Acetyl-CoA. 2 Reduced ferredoxin + Acetyl-CoA + CO2 + 2 H+ <=> 2 Oxidized ferredoxin + Pyruvate + CoA (R01196, EC 1.2.7.1). Catalysed by pyruvate-ferredoxin/flavodoxin oxidoreductase: CK3_28860.
L-Tyrosine <=> 3-(4-Hydroxyphenyl)pyruvate. L-Tyrosine + 2-Oxoglutarate <=> 3-(4-Hydroxyphenyl)pyruvate + L-Glutamate (R00734, EC 2.6.1.1, 2.6.1.9). Catalysed by histidinol-phosphate aminotransferase: CK3_11460; aspartate aminotransferase: CK3_23090.
Dimethylallyl diphosphate <=> tRNA containing 6-isopentenyladenosine. Dimethylallyl diphosphate + tRNA adenine <=> Diphosphate + tRNA containing 6-isopentenyladenosine (R01122, EC 2.5.1.75). Catalysed by tRNA dimethylallyltransferase: CK3_25310.
Dimethylallyl diphosphate <=> 1-Hydroxy-2-methyl-2-butenyl 4-diphosphate. Dimethylallyl diphosphate + 2 Oxidized ferredoxin + H2O <=> 1-Hydroxy-2-methyl-2-butenyl 4-diphosphate + 2 Reduced ferredoxin + 2 H+ (R08210, EC 1.17.7.4). Catalysed by 4-hydroxy-3-methylbut-2-en-1-yl diphosphate reductase: CK3_32150.
L-Glutamate <=> 2-Oxoglutarate. 2 L-Glutamate + NADP+ <=> L-Glutamine + 2-Oxoglutarate + NADPH + H+ (R00114, EC 1.4.1.13). Catalysed by glutamate synthase (NADPH) small chain: CK3_16320.
L-Glutamate <=> L-Glutamyl 5-phosphate. ATP + L-Glutamate <=> ADP + L-Glutamyl 5-phosphate (R00239, EC 2.7.2.11). Catalysed by glutamate 5-kinase: CK3_25230.
N-Acetyl-L-glutamate <=> N-Acetyl-L-glutamate 5-phosphate. ATP + N-Acetyl-L-glutamate <=> ADP + N-Acetyl-L-glutamate 5-phosphate (R02649, EC 2.7.2.8). Catalysed by acetylglutamate kinase: CK3_23490.
3-Phospho-D-glycerate <=> 3-Phospho-D-glyceroyl phosphate. ATP + 3-Phospho-D-glycerate <=> ADP + 3-Phospho-D-glyceroyl phosphate (R01512, EC 2.7.2.3). Catalysed by phosphoglycerate kinase: CK3_33090.
3-Phospho-D-glycerate <=> 3-Phosphonooxypyruvate. 3-Phospho-D-glycerate + NAD+ <=> 3-Phosphonooxypyruvate + NADH + H+ (R01513, EC 1.1.1.95). Catalysed by D-3-phosphoglycerate dehydrogenase / 2-oxoglutarate reductase: CK3_17370, CK3_17860, CK3_33780, CK3_34440.
L-Serine <=> Pyruvate. L-Serine <=> Pyruvate + Ammonia (R00220, EC 4.3.1.17, 4.3.1.19). Catalysed by L-serine dehydratase: CK3_19110, CK3_19120; threonine dehydratase: CK3_27540.
L-Serine <=> O-Phospho-L-serine. O-Phospho-L-serine + H2O <=> L-Serine + Orthophosphate (R00582, EC 3.1.3.3). Catalysed by phosphoserine / homoserine phosphotransferase: CK3_30770.
O-Phospho-L-serine <=> 3-Phosphonooxypyruvate. O-Phospho-L-serine + 2-Oxoglutarate <=> 3-Phosphonooxypyruvate + L-Glutamate (R04173, EC 2.6.1.52). Catalysed by phosphoserine aminotransferase: CK3_17380.
L-Cystathionine <=> L-Homocysteine. L-Cystathionine + H2O <=> L-Homocysteine + Ammonia + Pyruvate (R01286, EC 4.4.1.13). Catalysed by cysteine-S-conjugate beta-lyase: CK3_17900, CK3_19310.
L-Homocysteine <=> L-Methionine. 5-Methyltetrahydrofolate + L-Homocysteine <=> Tetrahydrofolate + L-Methionine (R00946, EC 2.1.1.13). Catalysed by 5-methyltetrahydrofolate--homocysteine methyltransferase: CK3_22670; methionine synthase / methylenetetrahydrofolate reductase (NADH): CK3_01590.
2-(2'-Methylthio)ethylmalic acid <=> 3-(2'-Methylthio)ethylmalic acid (R08620, EC 4.2.1.170). Catalysed by 3-isopropylmalate/(R)-2-methylmalate dehydratase large subunit: CK3_21400, CK3_21420.
2-Oxo-5-methylthiopentanoic acid <=> Homomethionine. 2-Oxo-5-methylthiopentanoic acid + L-Amino acid <=> Homomethionine + 2-Oxo acid (R08622, EC 2.6.1.-). Catalysed by branched-chain amino acid aminotransferase: CK3_18320.
D-Glycerate <=> 2-Phospho-D-glycerate. D-Glycerate + ATP <=> 2-Phospho-D-glycerate + ADP (R08572, EC 2.7.1.165). Catalysed by glycerate 2-kinase: CK3_13580.
2-Phospho-D-glycerate <=> Phosphoenolpyruvate. 2-Phospho-D-glycerate <=> Phosphoenolpyruvate + H2O (R00658, EC 4.2.1.11). Catalysed by enolase 1/2/3: CK3_03250.
2-Phospho-D-glycerate <=> 3-Phospho-D-glycerate (R01518, EC 5.4.2.11, 5.4.2.12). Catalysed by 2,3-bisphosphoglycerate-dependent phosphoglycerate mutase: CK3_03930; 2,3-bisphosphoglycerate-independent phosphoglycerate mutase: CK3_17780.
Ammonia <=> Carbamoyl phosphate. ATP + Ammonia + HCO3- <=> ADP + Carbamoyl phosphate + H2O (R00150, EC 2.7.2.2). Catalysed by carbamate kinase: CK3_29150.
Ammonia <=> L-Glutamine. L-Glutamine + H2O <=> L-Glutamate + Ammonia (R00256, EC 3.5.1.2, 6.3.5.5). Catalysed by glutaminase: CK3_18260, CK3_19240; carbamoyl-phosphate synthase large subunit: CK3_23160; carbamoyl-phosphate synthase small subunit: CK3_23150.
L-Proline <=> (S)-1-Pyrroline-5-carboxylate. L-Proline + NAD+ <=> (S)-1-Pyrroline-5-carboxylate + NADH + H+ (R01248, EC 1.5.1.2). Catalysed by pyrroline-5-carboxylate reductase: CK3_01880.
L-Proline <=> (S)-1-Pyrroline-5-carboxylate. L-Proline + NADP+ <=> (S)-1-Pyrroline-5-carboxylate + NADPH + H+ (R01251, EC 1.5.1.2). Catalysed by pyrroline-5-carboxylate reductase: CK3_01880.
ATP + Glycerol <=> ADP + sn-Glycerol 3-phosphate (R00847, EC 2.7.1.30). Catalysed by glycerol kinase: CK3_07990.
Phosphatidate <=> CDP-diacylglycerol. CTP + Phosphatidate <=> Diphosphate + CDP-diacylglycerol (R01799, EC 2.7.7.41). Catalysed by phosphatidate cytidylyltransferase: CK3_24570.
Phosphatidate <=> 1-Acyl-sn-glycerol 3-phosphate. Phosphatidate + CoA <=> 1-Acyl-sn-glycerol 3-phosphate + Acyl-CoA (R02241, EC 2.3.1.51). Catalysed by 1-acyl-sn-glycerol-3-phosphate acyltransferase: CK3_16540.
N-Acetyl-L-glutamate 5-semialdehyde <=> N-Acetyl-L-glutamate 5-phosphate. N-Acetyl-L-glutamate 5-semialdehyde + Orthophosphate + NADP+ <=> N-Acetyl-L-glutamate 5-phosphate + NADPH + H+ (R03443, EC 1.2.1.38). Catalysed by N-acetyl-gamma-glutamyl-phosphate reductase: CK3_23480.
S-Adenosylmethioninamine + Putrescine <=> Spermidine. S-Adenosylmethioninamine + Putrescine <=> 5'-Methylthioadenosine + Spermidine (R01920, EC 2.5.1.16). Catalysed by spermidine synthase: CK3_17630.
sn-Glycerol 3-phosphate <=> Glycerone phosphate. sn-Glycerol 3-phosphate + NAD+ <=> Glycerone phosphate + NADH + H+ (R00842, EC 1.1.1.94). Catalysed by glycerol-3-phosphate dehydrogenase (NAD(P)+): CK3_24970.
sn-Glycerol 3-phosphate <=> Glycerone phosphate. sn-Glycerol 3-phosphate + NADP+ <=> Glycerone phosphate + NADPH + H+ (R00844, EC 1.1.1.94). Catalysed by glycerol-3-phosphate dehydrogenase (NAD(P)+): CK3_24970.
sn-Glycerol 3-phosphate <=> Glycerone phosphate. sn-Glycerol 3-phosphate + FAD <=> Glycerone phosphate + FADH2 (R00848, EC 1.1.5.3). Catalysed by glycerol-3-phosphate dehydrogenase: CK3_08020.
sn-Glycerol 3-phosphate <=> 1-Acyl-sn-glycerol 3-phosphate. Acyl phosphate + sn-Glycerol 3-phosphate <=> 1-Acyl-sn-glycerol 3-phosphate + Orthophosphate (R12241, EC 2.3.1.275). Catalysed by acyl phosphate:glycerol-3-phosphate acyltransferase: CK3_24960.
D-Ribulose 5-phosphate <=> D-Xylulose 5-phosphate (R01529, EC 5.1.3.1). Catalysed by ribulose-phosphate 3-epimerase: CK3_28620.
D-Fructose 6-phosphate <=> D-Fructose 1,6-bisphosphate. ATP + D-Fructose 6-phosphate <=> ADP + D-Fructose 1,6-bisphosphate (R00756, EC 2.7.1.11). Catalysed by 6-phosphofructokinase 1: CK3_04470; ATP-dependent phosphofructokinase / diphosphate-dependent phosphofructokinase: CK3_21750, CK3_24450, CK3_31600.
D-Fructose 1,6-bisphosphate <=> Glycerone phosphate + D-Glyceraldehyde 3-phosphate (R01068, EC 4.1.2.13). Catalysed by fructose-bisphosphate aldolase, class II: CK3_00680.
D-Glyceraldehyde 3-phosphate <=> Glycerone phosphate (R01015, EC 5.3.1.1). Catalysed by triosephosphate isomerase (TIM): CK3_33080.
D-Glyceraldehyde 3-phosphate <=> 3-Phospho-D-glyceroyl phosphate. D-Glyceraldehyde 3-phosphate + Orthophosphate + NAD+ <=> 3-Phospho-D-glyceroyl phosphate + NADH + H+ (R01061, EC 1.2.1.12). Catalysed by glyceraldehyde 3-phosphate dehydrogenase (phosphorylating): CK3_33100.
D-Glyceraldehyde 3-phosphate + D-Fructose 6-phosphate <=> D-Erythrose 4-phosphate + D-Xylulose 5-phosphate. D-Fructose 6-phosphate + D-Glyceraldehyde 3-phosphate <=> D-Erythrose 4-phosphate + D-Xylulose 5-phosphate (R01067, EC 2.2.1.1). Catalysed by transketolase: CK3_08400.
D-Glyceraldehyde 3-phosphate + Sedoheptulose 7-phosphate <=> D-Xylulose 5-phosphate + D-Ribose 5-phosphate. Sedoheptulose 7-phosphate + D-Glyceraldehyde 3-phosphate <=> D-Ribose 5-phosphate + D-Xylulose 5-phosphate (R01641, EC 2.2.1.1). Catalysed by transketolase: CK3_08400.
D-Ribose 5-phosphate <=> 5-Phospho-alpha-D-ribose 1-diphosphate. ATP + D-Ribose 5-phosphate <=> AMP + 5-Phospho-alpha-D-ribose 1-diphosphate (R01049, EC 2.7.6.1). Catalysed by ribose-phosphate pyrophosphokinase: CK3_08810, CK3_24930.
D-Ribose 5-phosphate <=> D-Ribulose 5-phosphate (R01056, EC 5.3.1.6). Catalysed by ribose 5-phosphate isomerase B: CK3_12280.
D-Glyceraldehyde 3-phosphate + Sedoheptulose 7-phosphate <=> D-Erythrose 4-phosphate + D-Fructose 6-phosphate. Sedoheptulose 7-phosphate + D-Glyceraldehyde 3-phosphate <=> D-Erythrose 4-phosphate + D-Fructose 6-phosphate (R08575, EC 2.2.1.2). Catalysed by transaldolase: CK3_31550.
D-Fructose 6-phosphate <=> D-Fructose 1,6-bisphosphate. D-Fructose 1,6-bisphosphate + H2O <=> D-Fructose 6-phosphate + Orthophosphate (R00762, EC 3.1.3.11). Catalysed by fructose-1,6-bisphosphatase III: CK3_09800.
D-Fructose 6-phosphate <=> D-Fructose 1,6-bisphosphate. Diphosphate + D-Fructose 6-phosphate <=> Orthophosphate + D-Fructose 1,6-bisphosphate (R00764, EC 2.7.1.90). Catalysed by ATP-dependent phosphofructokinase / diphosphate-dependent phosphofructokinase: CK3_21750, CK3_24450, CK3_31600.
Indole <=> L-Tryptophan. L-Serine + Indole <=> L-Tryptophan + H2O (R00674, EC 4.2.1.20). Catalysed by tryptophan synthase alpha chain: CK3_08580; tryptophan synthase beta chain: CK3_08570.
meso-2,6-Diaminoheptanedioate <=> L-2-Amino-6-oxoheptanedioate. meso-2,6-Diaminoheptanedioate + NADP+ + H2O <=> L-2-Amino-6-oxoheptanedioate + Ammonia + NADPH + H+ (R02755, EC 1.4.1.16). Catalysed by diaminopimelate dehydrogenase: CK3_21290.
L-Arginine <=> Agmatine. L-Arginine <=> Agmatine + CO2 (R00566, EC 4.1.1.19). Catalysed by arginine decarboxylase: CK3_17640.
Agmatine <=> N-Carbamoylputrescine. Agmatine + H2O <=> N-Carbamoylputrescine + Ammonia (R01416, EC 3.5.3.12). Catalysed by agmatine deiminase: CK3_17500.
Agmatine <=> N1-[(S)-3-amino-3-carboxypropyl]agmatine. N1-[(S)-3-amino-3-carboxypropyl]agmatine + NADP+ + H2O <=> Agmatine + L-Aspartate 4-semialdehyde + NADPH + H+ (R13291, EC 1.5.1.55). Catalysed by carboxyaminopropylagmatine dehydrogenase: CK3_17620.
N1-[(S)-3-amino-3-carboxypropyl]agmatine <=> N1-(3-Aminopropyl)agmatine. N1-[(S)-3-amino-3-carboxypropyl]agmatine <=> N1-(3-Aminopropyl)agmatine + CO2 (R13284, EC 4.1.1.127). Catalysed by carboxyaminopropylagmatine decarboxylase: CK3_17610.
Prephenate <=> 3-(4-Hydroxyphenyl)pyruvate. Prephenate + NAD+ <=> 3-(4-Hydroxyphenyl)pyruvate + CO2 + NADH + H+ (R01728, EC 1.3.1.12). Catalysed by prephenate dehydrogenase: CK3_24900.
Isocitrate <=> 2-Oxoglutarate. Isocitrate + NAD+ <=> 2-Oxoglutarate + CO2 + NADH + H+ (R00709, EC 1.1.1.41). Catalysed by isocitrate dehydrogenase (NAD+): CK3_23360.
(S)-Malate <=> Fumarate. (S)-Malate <=> Fumarate + H2O (R01082, EC 4.2.1.2). Catalysed by fumarate hydratase subunit alpha: CK3_06440; fumarate hydratase subunit beta: CK3_06430.
D-Glucose 1-phosphate <=> alpha-D-Glucose 6-phosphate (R00959, EC 5.4.2.2). Catalysed by phosphoglucomutase: CK3_05150.
alpha-D-Glucose 6-phosphate <=> beta-D-Glucose 6-phosphate (R02739, EC 5.3.1.9). Catalysed by glucose-6-phosphate isomerase: CK3_08330.
D-Glucono-1,5-lactone 6-phosphate <=> 6-Phospho-D-gluconate. D-Glucono-1,5-lactone 6-phosphate + H2O <=> 6-Phospho-D-gluconate (R02035, EC 3.1.1.31). Catalysed by 6-phosphogluconolactonase: CK3_12250.
alpha-D-Glucose 6-phosphate <=> beta-D-Fructose 6-phosphate (R02740, EC 5.3.1.9). Catalysed by glucose-6-phosphate isomerase: CK3_08330.
alpha-D-Glucose 6-phosphate <=> D-Fructose 6-phosphate (R13199, EC 5.3.1.9). Catalysed by glucose-6-phosphate isomerase: CK3_08330.
D-Glucose 1-phosphate <=> D-Glucose 6-phosphate (R08639, EC 5.4.2.2). Catalysed by phosphoglucomutase: CK3_05150.
D-Glucose 6-phosphate <=> D-Glucose. ATP + D-Glucose <=> ADP + D-Glucose 6-phosphate (R00299, EC 2.7.1.2). Catalysed by glucokinase: CK3_03090, CK3_08420, CK3_21060.
D-Glucose 6-phosphate <=> D-Fructose 6-phosphate (R00771, EC 5.3.1.9). Catalysed by glucose-6-phosphate isomerase: CK3_08330.
Starch <=> D-Glucose 1-phosphate. Starch + Orthophosphate <=> Amylose + D-Glucose 1-phosphate (R02111, EC 2.4.1.1). Catalysed by glycogen phosphorylase: CK3_18080; 4-alpha-glucanotransferase: CK3_00300.
Starch <=> Maltose + Dextrin. Starch <=> Dextrin + Maltose (R02112, EC 3.2.1.133). Catalysed by cyclomaltodextrinase / maltogenic alpha-amylase / neopullulanase: CK3_08070.
Maltodextrin <=> Maltose. Maltodextrin + H2O <=> Maltose (R11262, EC 3.2.1.133). Catalysed by cyclomaltodextrinase / maltogenic alpha-amylase / neopullulanase: CK3_08070.
L-Homoserine <=> O-Succinyl-L-homoserine. Succinyl-CoA + L-Homoserine <=> CoA + O-Succinyl-L-homoserine (R01777, EC 2.3.1.46). Catalysed by homoserine O-succinyltransferase/O-acetyltransferase: CK3_16690.
L-Threonine <=> Glycine. L-Threonine <=> Glycine + Acetaldehyde (R00751, EC 4.1.2.48). Catalysed by threonine aldolase: CK3_09390.
L-Threonine <=> 2-Oxobutanoate. L-Threonine <=> 2-Oxobutanoate + Ammonia (R00996, EC 4.3.1.19). Catalysed by threonine dehydratase: CK3_27540.
Penicillin <=> 6-Aminopenicillanate. Penicillin + H2O <=> Carboxylate + 6-Aminopenicillanate (R02170, EC 3.5.1.11). Catalysed by penicillin V amidase: CK3_08870.
Aminofructose 6-phosphate <=> Iminoerythrose 4-phosphate. Aminofructose 6-phosphate + D-Ribose 5-phosphate <=> Iminoerythrose 4-phosphate + Sedoheptulose 7-phosphate (R06590, EC 2.2.1.1). Catalysed by transketolase: CK3_08400.
IMP <=> 1-(5'-Phosphoribosyl)-5-formamido-4-imidazolecarboxamide. IMP + H2O <=> 1-(5'-Phosphoribosyl)-5-formamido-4-imidazolecarboxamide (R01127, EC 3.5.4.10). Catalysed by phosphoribosylaminoimidazolecarboxamide formyltransferase / IMP cyclohydrolase: CK3_28010; IMP cyclohydrolase: CK3_28020.
IMP <=> Xanthosine 5'-phosphate. IMP + NAD+ + H2O <=> Xanthosine 5'-phosphate + NADH + H+ (R01130, EC 1.1.1.205). Catalysed by IMP dehydrogenase: CK3_32080.
Xanthosine 5'-phosphate <=> Xanthine. Xanthosine 5'-phosphate + Diphosphate <=> Xanthine + 5-Phospho-alpha-D-ribose 1-diphosphate (R02142, EC 2.4.2.22, 2.4.2.8). Catalysed by hypoxanthine phosphoribosyltransferase: CK3_01560; xanthine phosphoribosyltransferase: CK3_31730.
Xanthosine <=> Xanthine. Xanthosine + Orthophosphate <=> Xanthine + alpha-D-Ribose 1-phosphate (R02297, EC 2.4.2.1). Catalysed by purine-nucleoside phosphorylase: CK3_28100, CK3_34380.
L-Asparagine <=> L-Aspartate. ATP + L-Aspartate + Ammonia <=> AMP + Diphosphate + L-Asparagine (R00483, EC 6.3.1.1). Catalysed by aspartate--ammonia ligase: CK3_29430.
L-Asparagine <=> L-Aspartate. L-Asparagine + H2O <=> L-Aspartate + Ammonia (R00485, EC 3.5.1.1). Catalysed by L-asparaginase: CK3_16570.
(S)-Lactate <=> Pyruvate. (S)-Lactate + NAD+ <=> Pyruvate + NADH + H+ (R00703, EC 1.1.1.27). Catalysed by L-lactate dehydrogenase: CK3_22510.
5-Phosphoribosylamine <=> 5-Phospho-alpha-D-ribose 1-diphosphate. 5-Phosphoribosylamine + Diphosphate + L-Glutamate <=> L-Glutamine + 5-Phospho-alpha-D-ribose 1-diphosphate + H2O (R01072, EC 2.4.2.14). Catalysed by amidophosphoribosyltransferase: CK3_24320.
L-Leucine <=> 4-Methyl-2-oxopentanoate. L-Leucine + 2-Oxoglutarate <=> 4-Methyl-2-oxopentanoate + L-Glutamate (R01090, EC 2.6.1.42). Catalysed by branched-chain amino acid aminotransferase: CK3_18320.
Butanoyl-CoA <=> Crotonoyl-CoA. Butanoyl-CoA + FAD <=> FADH2 + Crotonoyl-CoA (R01175, EC 1.3.8.1). Catalysed by butyryl-CoA dehydrogenase: CK3_18870, CK3_30740.
alpha-D-Glucose <=> beta-D-Glucose (R01602, EC 5.1.3.3). Catalysed by aldose 1-epimerase: CK3_28080.
beta-D-Glucose <=> beta-D-Glucose 6-phosphate. ATP + beta-D-Glucose <=> ADP + beta-D-Glucose 6-phosphate (R01600, EC 2.7.1.2). Catalysed by glucokinase: CK3_03090, CK3_08420, CK3_21060.
Apo-[acyl-carrier protein] <=> Acyl-carrier protein. CoA + Apo-[acyl-carrier protein] <=> Adenosine 3',5'-bisphosphate + Acyl-carrier protein (R01625, EC 2.7.8.7). Catalysed by holo-[acyl-carrier protein] synthase: CK3_31780.
alpha-D-Glucose <=> alpha-D-Glucose 6-phosphate. ATP + alpha-D-Glucose <=> ADP + alpha-D-Glucose 6-phosphate (R01786, EC 2.7.1.2). Catalysed by glucokinase: CK3_03090, CK3_08420, CK3_21060.
N-Acetylornithine <=> N-Acetyl-L-glutamate 5-semialdehyde. N-Acetylornithine + 2-Oxoglutarate <=> N-Acetyl-L-glutamate 5-semialdehyde + L-Glutamate (R02283, EC 2.6.1.11). Catalysed by acetylornithine/N-succinyldiaminopimelate aminotransferase: CK3_23500.
(S)-3-Hydroxybutanoyl-CoA <=> Crotonoyl-CoA. (S)-3-Hydroxybutanoyl-CoA <=> Crotonoyl-CoA + H2O (R03026, EC 4.2.1.150). Catalysed by short-chain-enoyl-CoA hydratase: CK3_17830, CK3_18900.
(S)-2-Methylbutanoyl-CoA <=> 2-Methylbut-2-enoyl-CoA. (S)-2-Methylbutanoyl-CoA + Acceptor <=> 2-Methylbut-2-enoyl-CoA + Reduced acceptor (R03172, EC 1.3.8.1). Catalysed by butyryl-CoA dehydrogenase: CK3_18870, CK3_30740.
5-Phosphoribosylamine <=> 5'-Phosphoribosylglycinamide. ATP + 5-Phosphoribosylamine + Glycine <=> ADP + Orthophosphate + 5'-Phosphoribosylglycinamide (R04144, EC 6.3.4.13). Catalysed by phosphoribosylamine---glycine ligase: CK3_16000.
5'-Phosphoribosylglycinamide <=> 5'-Phosphoribosyl-N-formylglycinamide. 10-Formyltetrahydrofolate + 5'-Phosphoribosylglycinamide <=> Tetrahydrofolate + 5'-Phosphoribosyl-N-formylglycinamide (R04325, EC 2.1.2.2). Catalysed by phosphoribosylglycinamide formyltransferase 1: CK3_16010.
5'-Phosphoribosyl-N-formylglycinamide <=> 2-(Formamido)-N1-(5'-phosphoribosyl)acetamidine. ATP + 5'-Phosphoribosyl-N-formylglycinamide + L-Glutamine + H2O <=> ADP + Orthophosphate + 2-(Formamido)-N1-(5'-phosphoribosyl)acetamidine + L-Glutamate (R04463, EC 6.3.5.3). Catalysed by phosphoribosylformylglycinamidine synthase: CK3_24420.
2-(Formamido)-N1-(5'-phosphoribosyl)acetamidine <=> Aminoimidazole ribotide. ATP + 2-(Formamido)-N1-(5'-phosphoribosyl)acetamidine <=> ADP + Orthophosphate + Aminoimidazole ribotide (R04208, EC 6.3.3.1). Catalysed by phosphoribosylformylglycinamidine cyclo-ligase: CK3_16020.
5-Carboxyamino-1-(5-phospho-D-ribosyl)imidazole <=> 1-(5-Phospho-D-ribosyl)-5-amino-4-imidazolecarboxylate (R07405, EC 5.4.99.18). Catalysed by 5-(carboxyamino)imidazole ribonucleotide mutase: CK3_16030.
1-(5-Phospho-D-ribosyl)-5-amino-4-imidazolecarboxylate <=> 1-(5'-Phosphoribosyl)-5-amino-4-(N-succinocarboxamide)-imidazole. ATP + 1-(5-Phospho-D-ribosyl)-5-amino-4-imidazolecarboxylate + L-Aspartate <=> ADP + Orthophosphate + 1-(5'-Phosphoribosyl)-5-amino-4-(N-succinocarboxamide)-imidazole (R04591, EC 6.3.2.6). Catalysed by phosphoribosylaminoimidazole-succinocarboxamide synthase: CK3_24040.
1-(5'-Phosphoribosyl)-5-amino-4-(N-succinocarboxamide)-imidazole <=> 1-(5'-Phosphoribosyl)-5-amino-4-imidazolecarboxamide. 1-(5'-Phosphoribosyl)-5-amino-4-(N-succinocarboxamide)-imidazole <=> Fumarate + 1-(5'-Phosphoribosyl)-5-amino-4-imidazolecarboxamide (R04559, EC 4.3.2.2). Catalysed by adenylosuccinate lyase: CK3_24330.
1-(5'-Phosphoribosyl)-5-amino-4-imidazolecarboxamide <=> 1-(5'-Phosphoribosyl)-5-formamido-4-imidazolecarboxamide. 10-Formyltetrahydrofolate + 1-(5'-Phosphoribosyl)-5-amino-4-imidazolecarboxamide <=> Tetrahydrofolate + 1-(5'-Phosphoribosyl)-5-formamido-4-imidazolecarboxamide (R04560, EC 2.1.2.3). Catalysed by phosphoribosylaminoimidazolecarboxamide formyltransferase / IMP cyclohydrolase: CK3_28010.
D-Fructose <=> D-Fructose 6-phosphate. ATP + D-Fructose <=> ADP + D-Fructose 6-phosphate (R00760, EC 2.7.1.4). Catalysed by fructokinase: CK3_03160, CK3_03210.

## Other genes on the map
CK3_34650: pyruvate phosphate dikinase [K01006; EC 2.7.9.1]
CK3_27490: phosphate:acyl-[acyl carrier protein] acyltransferase [K03621; EC 2.3.1.274]
CK3_17490: N-carbamoylputrescine amidase [K12251; EC 3.5.1.53]
CK3_08230: Uncharacterized conserved protein [K28013; EC 4.3.1.12]

## Modules complete in this genome
Lysine biosynthesis, DAP aminotransferase pathway, aspartate => lysine (M00527)
Valine/isoleucine biosynthesis, pyruvate => valine / 2-oxobutanoate => isoleucine (M00019)
Cysteine biosynthesis, serine => cysteine (M00021)
Threonine biosynthesis, aspartate => homoserine => threonine (M00018)
Leucine biosynthesis, 2-oxoisovalerate => 2-oxoisocaproate (M00432)
dTDP-L-Rha biosynthesis, Glc-1P => dTDP-L-Rha (M00793)
